# Cardiolipin Biosynthesis CL(a-13:0/i-15:0/17:0/18:2(9Z,11Z)) (SMP0396009, PW406426)

Organism: Homo sapiens
Category: Metabolite Pathway / Metabolic

## Description
Cardiolipin (CL) is an important component of the inner mitochondrial membrane where it constitutes about 20% of the total lipid composition. It is essential for the optimal function of numerous enzymes that are involved in mitochondrial energy metabolism (Wikipedia). Cardiolipin biosynthesis occurs mainly in the mitochondria, but there also exists an alternative synthesis route for CDP-diacylglycerol that takes place in the endoplasmic reticulum. This second route may supplement this pathway. All membrane-localized enzymes are coloured dark green in the image. First, dihydroxyacetone phosphate (or glycerone phosphate) from glycolysis is used by the cytosolic enzyme glycerol-3-phosphate dehydrogenase [NAD(+)] to synthesize sn-glycerol 3-phosphate. Second, the mitochondrial outer membrane enzyme glycerol-3-phosphate acyltransferase esterifies an acyl-group to the sn-1 position of sn-glycerol 3-phosphate to form 1-acyl-sn-glycerol 3-phosphate (lysophosphatidic acid or LPA). Third, the enzyme 1-acyl-sn-glycerol-3-phosphate acyltransferase converts LPA into phosphatidic acid (PA or 1,2-diacyl-sn-glycerol 3-phosphate) by esterifying an acyl-group to the sn-2 position of the glycerol backbone. PA is then transferred to the inner mitochondrial membrane to continue cardiolipin synthesis. Fourth, magnesium-dependent phosphatidate cytidylyltransferase catalyzes the conversion of PA into CDP-diacylglycerol. Fifth, CDP-diacylglycerol--glycerol-3-phosphate 3-phosphatidyltransferase synthesizes phosphatidylglycerophosphate (PGP). Sixth, phosphatidylglycerophosphatase and protein-tyrosine phosphatase dephosphorylates PGP to form phosphatidylglycerol (PG). Last, cardiolipin synthase catalyzes the synthesis of cardiolipin by transferring a phosphatidyl group from a second CDP-diacylglycerol to PG. It requires a divalent metal cation cofactor.

## Reactions among these elements
1. Dihydroxyacetone phosphate + NADH => Glycerol 3-phosphate + NAD; catalyst: Glycerol-3-phosphate dehydrogenase [NAD(+)], cytoplasmic (GPD1)
2. Anteisotridecanoyl-CoA + Glycerol 3-phosphate => Coenzyme A + LysoPA(a-13:0/0:0); catalyst: Glycerol-3-phosphate acyltransferase (GPAM)
3. LysoPA(a-13:0/0:0) + Isopentadecanoyl-CoA => PA(a-13:0/i-15:0) + Coenzyme A; catalyst: 1-Acyl-sn-glycerol-3-phosphate acyltransferase epsilon (AGPAT5)
4. Cytidine triphosphate + PA(a-13:0/i-15:0) => Pyrophosphate + CDP-DG(a-13:0/i-15:0); catalyst: Phosphatidate cytidylyltransferase 2 (CDS2)
5. CDP-DG(a-13:0/i-15:0) + Glycerol 3-phosphate => PGP(a-13:0/i-15:0) + Cytidine monophosphate; catalyst: CDP-diacylglycerol--glycerol-3-phosphate 3-phosphatidyltransferase, mitochondrial (PGS1)

## Proteins
Glycerol-3-phosphate dehydrogenase [NAD(+)], cytoplasmic (GPD1, P21695); 1-Acyl-sn-glycerol-3-phosphate acyltransferase epsilon (AGPAT5, Q9NUQ2); Phosphatidate cytidylyltransferase 2 (CDS2, O95674); CDP-diacylglycerol--glycerol-3-phosphate 3-phosphatidyltransferase, mitochondrial (PGS1, Q32NB8); Phosphatidylglycerophosphatase and protein-tyrosine phosphatase 1 (PTPMT1, Q8WUK0); Cardiolipin synthase (CRLS1, Q9UJA2); Glycerol-3-phosphate acyltransferase

## Genes in the diagram
GPAM

## Metabolites
Anteisotridecanoyl-CoA; CDP-DG(a-13:0/i-15:0); Coenzyme A; Cytidine monophosphate; Cytidine triphosphate; Dihydroxyacetone phosphate; Glycerol 3-phosphate; Hydrogen Ion; Isopentadecanoyl-CoA; LysoPA(a-13:0/0:0); NAD; NADH; PA(a-13:0/i-15:0); PG(16:0/16:0); PGP(a-13:0/i-15:0); Phosphate; Pyrophosphate; Water

## References
PMID 16678169, PMID 21173190, PMID 22409430, PMID 18238778, PMID 16460752, PMID 24549054, PMID 7772607, PMID 14702039, PMID 17974005